Organism: Homo sapiens

Pathways:
De Novo Triacylglycerol Biosynthesis TG(24:0/22:5(4Z,7Z,10Z,13Z,16Z)/16:1(9Z)) (SMP20494); De Novo Triacylglycerol Biosynthesis TG(24:0/22:5(4Z,7Z,10Z,13Z,16Z)/18:1(11Z)) (SMP20495); De Novo Triacylglycerol Biosynthesis TG(24:0/22:5(4Z,7Z,10Z,13Z,16Z)/18:1(9Z)) (SMP20496); De Novo Triacylglycerol Biosynthesis TG(24:0/22:5(4Z,7Z,10Z,13Z,16Z)/18:2(9Z,12Z)) (SMP20501); De Novo Triacylglycerol Biosynthesis TG(24:0/22:5(4Z,7Z,10Z,13Z,16Z)/18:3(6Z,9Z,12Z)) (SMP20502); De Novo Triacylglycerol Biosynthesis TG(24:0/22:5(4Z,7Z,10Z,13Z,16Z)/18:3(9Z,12Z,15Z)) (SMP20507); De Novo Triacylglycerol Biosynthesis TG(24:0/22:5(4Z,7Z,10Z,13Z,16Z)/18:4(6Z,9Z,12Z,15Z)) (SMP20508); De Novo Triacylglycerol Biosynthesis TG(24:0/22:5(4Z,7Z,10Z,13Z,16Z)/20:1(11Z)) (SMP20497); De Novo Triacylglycerol Biosynthesis TG(24:0/22:5(4Z,7Z,10Z,13Z,16Z)/20:2(11Z,14Z)) (SMP37057); De Novo Triacylglycerol Biosynthesis TG(24:0/22:5(4Z,7Z,10Z,13Z,16Z)/20:3(5Z,8Z,11Z)) (SMP20498); De Novo Triacylglycerol Biosynthesis TG(24:0/22:5(4Z,7Z,10Z,13Z,16Z)/20:3(8Z,11Z,14Z)) (SMP37058); De Novo Triacylglycerol Biosynthesis TG(24:0/22:5(4Z,7Z,10Z,13Z,16Z)/20:4(5Z,8Z,11Z,14Z)) (SMP20503); De Novo Triacylglycerol Biosynthesis TG(24:0/22:5(4Z,7Z,10Z,13Z,16Z)/20:4(8Z,11Z,14Z,17Z)) (SMP20509); De Novo Triacylglycerol Biosynthesis TG(24:0/22:5(4Z,7Z,10Z,13Z,16Z)/20:5(5Z,8Z,11Z,14Z,17Z)) (SMP20510); De Novo Triacylglycerol Biosynthesis TG(24:0/22:5(4Z,7Z,10Z,13Z,16Z)/22:1(13Z)) (SMP20499); De Novo Triacylglycerol Biosynthesis TG(24:0/22:5(4Z,7Z,10Z,13Z,16Z)/22:2(13Z,16Z)) (SMP20504); De Novo Triacylglycerol Biosynthesis TG(24:0/22:5(4Z,7Z,10Z,13Z,16Z)/22:4(7Z,10Z,13Z,16Z)) (SMP20505); De Novo Triacylglycerol Biosynthesis TG(24:0/22:5(4Z,7Z,10Z,13Z,16Z)/22:5(4Z,7Z,10Z,13Z,16Z)) (SMP20506); De Novo Triacylglycerol Biosynthesis TG(24:0/22:5(4Z,7Z,10Z,13Z,16Z)/22:5(7Z,10Z,13Z,16Z,19Z)) (SMP20511); De Novo Triacylglycerol Biosynthesis TG(24:0/22:5(4Z,7Z,10Z,13Z,16Z)/22:6(4Z,7Z,10Z,13Z,16Z,19Z)) (SMP20512); De Novo Triacylglycerol Biosynthesis TG(24:0/22:5(4Z,7Z,10Z,13Z,16Z)/24:0) (SMP20492); De Novo Triacylglycerol Biosynthesis TG(24:0/22:5(4Z,7Z,10Z,13Z,16Z)/24:1(15Z)) (SMP20500); De Novo Triacylglycerol Biosynthesis TG(24:0/22:5(7Z,10Z,13Z,16Z,19Z)/14:1(9Z)) (SMP20598); De Novo Triacylglycerol Biosynthesis TG(24:0/22:5(7Z,10Z,13Z,16Z,19Z)/16:1(9Z)) (SMP20599); De Novo Triacylglycerol Biosynthesis TG(24:0/22:5(7Z,10Z,13Z,16Z,19Z)/18:1(11Z)) (SMP20600); De Novo Triacylglycerol Biosynthesis TG(24:0/22:5(7Z,10Z,13Z,16Z,19Z)/18:1(9Z)) (SMP20601); De Novo Triacylglycerol Biosynthesis TG(24:0/22:5(7Z,10Z,13Z,16Z,19Z)/18:2(9Z,12Z)) (SMP20606); De Novo Triacylglycerol Biosynthesis TG(24:0/22:5(7Z,10Z,13Z,16Z,19Z)/18:3(6Z,9Z,12Z)) (SMP20607); De Novo Triacylglycerol Biosynthesis TG(24:0/22:5(7Z,10Z,13Z,16Z,19Z)/18:3(9Z,12Z,15Z)) (SMP20612); De Novo Triacylglycerol Biosynthesis TG(24:0/22:5(7Z,10Z,13Z,16Z,19Z)/18:4(6Z,9Z,12Z,15Z)) (SMP20613); De Novo Triacylglycerol Biosynthesis TG(24:0/22:5(7Z,10Z,13Z,16Z,19Z)/20:1(11Z)) (SMP20602); De Novo Triacylglycerol Biosynthesis TG(24:0/22:5(7Z,10Z,13Z,16Z,19Z)/20:2(11Z,14Z)) (SMP37059); De Novo Triacylglycerol Biosynthesis TG(24:0/22:5(7Z,10Z,13Z,16Z,19Z)/20:3(5Z,8Z,11Z)) (SMP20603); De Novo Triacylglycerol Biosynthesis TG(24:0/22:5(7Z,10Z,13Z,16Z,19Z)/20:3(8Z,11Z,14Z)) (SMP37060); De Novo Triacylglycerol Biosynthesis TG(24:0/22:5(7Z,10Z,13Z,16Z,19Z)/20:4(5Z,8Z,11Z,14Z)) (SMP20608); De Novo Triacylglycerol Biosynthesis TG(24:0/22:5(7Z,10Z,13Z,16Z,19Z)/20:4(8Z,11Z,14Z,17Z)) (SMP20614); De Novo Triacylglycerol Biosynthesis TG(24:0/22:5(7Z,10Z,13Z,16Z,19Z)/20:5(5Z,8Z,11Z,14Z,17Z)) (SMP20615); De Novo Triacylglycerol Biosynthesis TG(24:0/22:5(7Z,10Z,13Z,16Z,19Z)/22:1(13Z)) (SMP20604); De Novo Triacylglycerol Biosynthesis TG(24:0/22:5(7Z,10Z,13Z,16Z,19Z)/22:2(13Z,16Z)) (SMP20609); De Novo Triacylglycerol Biosynthesis TG(24:0/22:5(7Z,10Z,13Z,16Z,19Z)/22:4(7Z,10Z,13Z,16Z)) (SMP20610); De Novo Triacylglycerol Biosynthesis TG(24:0/22:5(7Z,10Z,13Z,16Z,19Z)/22:5(4Z,7Z,10Z,13Z,16Z)) (SMP20611); De Novo Triacylglycerol Biosynthesis TG(24:0/22:5(7Z,10Z,13Z,16Z,19Z)/22:5(7Z,10Z,13Z,16Z,19Z)) (SMP20616); De Novo Triacylglycerol Biosynthesis TG(24:0/22:5(7Z,10Z,13Z,16Z,19Z)/22:6(4Z,7Z,10Z,13Z,16Z,19Z)) (SMP20617); De Novo Triacylglycerol Biosynthesis TG(24:0/22:5(7Z,10Z,13Z,16Z,19Z)/24:0) (SMP20597); De Novo Triacylglycerol Biosynthesis TG(24:0/22:5(7Z,10Z,13Z,16Z,19Z)/24:1(15Z)) (SMP20605); De Novo Triacylglycerol Biosynthesis TG(24:0/22:6(4Z,7Z,10Z,13Z,16Z,19Z)/14:1(9Z)) (SMP20619); De Novo Triacylglycerol Biosynthesis TG(24:0/22:6(4Z,7Z,10Z,13Z,16Z,19Z)/16:1(9Z)) (SMP20620); De Novo Triacylglycerol Biosynthesis TG(24:0/22:6(4Z,7Z,10Z,13Z,16Z,19Z)/18:1(11Z)) (SMP20621); De Novo Triacylglycerol Biosynthesis TG(24:0/22:6(4Z,7Z,10Z,13Z,16Z,19Z)/18:1(9Z)) (SMP20622); De Novo Triacylglycerol Biosynthesis TG(24:0/22:6(4Z,7Z,10Z,13Z,16Z,19Z)/18:2(9Z,12Z)) (SMP20627); De Novo Triacylglycerol Biosynthesis TG(24:0/22:6(4Z,7Z,10Z,13Z,16Z,19Z)/18:3(6Z,9Z,12Z)) (SMP20628); De Novo Triacylglycerol Biosynthesis TG(24:0/22:6(4Z,7Z,10Z,13Z,16Z,19Z)/18:3(9Z,12Z,15Z)) (SMP20633); De Novo Triacylglycerol Biosynthesis TG(24:0/22:6(4Z,7Z,10Z,13Z,16Z,19Z)/18:4(6Z,9Z,12Z,15Z)) (SMP20634); De Novo Triacylglycerol Biosynthesis TG(24:0/22:6(4Z,7Z,10Z,13Z,16Z,19Z)/20:1(11Z)) (SMP20623); De Novo Triacylglycerol Biosynthesis TG(24:0/22:6(4Z,7Z,10Z,13Z,16Z,19Z)/20:2(11Z,14Z)) (SMP37061); De Novo Triacylglycerol Biosynthesis TG(24:0/22:6(4Z,7Z,10Z,13Z,16Z,19Z)/20:3(5Z,8Z,11Z)) (SMP20624); De Novo Triacylglycerol Biosynthesis TG(24:0/22:6(4Z,7Z,10Z,13Z,16Z,19Z)/20:3(8Z,11Z,14Z)) (SMP37062); De Novo Triacylglycerol Biosynthesis TG(24:0/22:6(4Z,7Z,10Z,13Z,16Z,19Z)/20:4(5Z,8Z,11Z,14Z)) (SMP20629); De Novo Triacylglycerol Biosynthesis TG(24:0/22:6(4Z,7Z,10Z,13Z,16Z,19Z)/20:4(8Z,11Z,14Z,17Z)) (SMP20635); De Novo Triacylglycerol Biosynthesis TG(24:0/22:6(4Z,7Z,10Z,13Z,16Z,19Z)/20:5(5Z,8Z,11Z,14Z,17Z)) (SMP20636); De Novo Triacylglycerol Biosynthesis TG(24:0/22:6(4Z,7Z,10Z,13Z,16Z,19Z)/22:1(13Z)) (SMP20625); De Novo Triacylglycerol Biosynthesis TG(24:0/22:6(4Z,7Z,10Z,13Z,16Z,19Z)/22:2(13Z,16Z)) (SMP20630); De Novo Triacylglycerol Biosynthesis TG(24:0/22:6(4Z,7Z,10Z,13Z,16Z,19Z)/22:4(7Z,10Z,13Z,16Z)) (SMP20631); De Novo Triacylglycerol Biosynthesis TG(24:0/22:6(4Z,7Z,10Z,13Z,16Z,19Z)/22:5(4Z,7Z,10Z,13Z,16Z)) (SMP20632); De Novo Triacylglycerol Biosynthesis TG(24:0/22:6(4Z,7Z,10Z,13Z,16Z,19Z)/22:5(7Z,10Z,13Z,16Z,19Z)) (SMP20637); De Novo Triacylglycerol Biosynthesis TG(24:0/22:6(4Z,7Z,10Z,13Z,16Z,19Z)/22:6(4Z,7Z,10Z,13Z,16Z,19Z)) (SMP20638); De Novo Triacylglycerol Biosynthesis TG(24:0/22:6(4Z,7Z,10Z,13Z,16Z,19Z)/24:0) (SMP20618); De Novo Triacylglycerol Biosynthesis TG(24:0/22:6(4Z,7Z,10Z,13Z,16Z,19Z)/24:1(15Z)) (SMP20626); De Novo Triacylglycerol Biosynthesis TG(24:0/24:0/14:1(9Z)) (SMP20199); De Novo Triacylglycerol Biosynthesis TG(24:0/24:0/16:1(9Z)) (SMP20200); De Novo Triacylglycerol Biosynthesis TG(24:0/24:0/18:1(11Z)) (SMP20201); De Novo Triacylglycerol Biosynthesis TG(24:0/24:0/18:1(9Z)) (SMP20202); De Novo Triacylglycerol Biosynthesis TG(24:0/24:0/18:2(9Z,12Z)) (SMP20207); De Novo Triacylglycerol Biosynthesis TG(24:0/24:0/18:3(6Z,9Z,12Z)) (SMP20208); De Novo Triacylglycerol Biosynthesis TG(24:0/24:0/18:3(9Z,12Z,15Z)) (SMP20213); De Novo Triacylglycerol Biosynthesis TG(24:0/24:0/18:4(6Z,9Z,12Z,15Z)) (SMP20214); De Novo Triacylglycerol Biosynthesis TG(24:0/24:0/20:1(11Z)) (SMP20203); De Novo Triacylglycerol Biosynthesis TG(24:0/24:0/20:2(11Z,14Z)) (SMP37063); De Novo Triacylglycerol Biosynthesis TG(24:0/24:0/20:3(5Z,8Z,11Z)) (SMP20204); De Novo Triacylglycerol Biosynthesis TG(24:0/24:0/20:3(8Z,11Z,14Z)) (SMP37064); De Novo Triacylglycerol Biosynthesis TG(24:0/24:0/20:4(5Z,8Z,11Z,14Z)) (SMP20209); De Novo Triacylglycerol Biosynthesis TG(24:0/24:0/20:4(8Z,11Z,14Z,17Z)) (SMP20215); De Novo Triacylglycerol Biosynthesis TG(24:0/24:0/20:5(5Z,8Z,11Z,14Z,17Z)) (SMP20216); De Novo Triacylglycerol Biosynthesis TG(24:0/24:0/22:1(13Z)) (SMP20205); De Novo Triacylglycerol Biosynthesis TG(24:0/24:0/22:2(13Z,16Z)) (SMP20210); De Novo Triacylglycerol Biosynthesis TG(24:0/24:0/22:4(7Z,10Z,13Z,16Z)) (SMP20211); De Novo Triacylglycerol Biosynthesis TG(24:0/24:0/22:5(4Z,7Z,10Z,13Z,16Z)) (SMP20212); De Novo Triacylglycerol Biosynthesis TG(24:0/24:0/22:5(7Z,10Z,13Z,16Z,19Z)) (SMP20217); De Novo Triacylglycerol Biosynthesis TG(24:0/24:0/22:6(4Z,7Z,10Z,13Z,16Z,19Z)) (SMP20218); De Novo Triacylglycerol Biosynthesis TG(24:0/24:0/24:0) (SMP20198); De Novo Triacylglycerol Biosynthesis TG(24:0/24:0/24:1(15Z)) (SMP20206); De Novo Triacylglycerol Biosynthesis TG(24:0/24:1(15Z)/14:1(9Z)) (SMP20367); De Novo Triacylglycerol Biosynthesis TG(24:0/24:1(15Z)/16:1(9Z)) (SMP20368); De Novo Triacylglycerol Biosynthesis TG(24:0/24:1(15Z)/18:1(11Z)) (SMP20369); De Novo Triacylglycerol Biosynthesis TG(24:0/24:1(15Z)/18:1(9Z)) (SMP20370); De Novo Triacylglycerol Biosynthesis TG(24:0/24:1(15Z)/18:2(9Z,12Z)) (SMP20375); De Novo Triacylglycerol Biosynthesis TG(24:0/24:1(15Z)/18:3(6Z,9Z,12Z)) (SMP20376); De Novo Triacylglycerol Biosynthesis TG(24:0/24:1(15Z)/18:3(9Z,12Z,15Z)) (SMP20381); De Novo Triacylglycerol Biosynthesis TG(24:0/24:1(15Z)/18:4(6Z,9Z,12Z,15Z)) (SMP20382); De Novo Triacylglycerol Biosynthesis TG(24:0/24:1(15Z)/20:1(11Z)) (SMP20371); De Novo Triacylglycerol Biosynthesis TG(24:0/24:1(15Z)/20:2(11Z,14Z)) (SMP37065); De Novo Triacylglycerol Biosynthesis TG(24:0/24:1(15Z)/20:3(5Z,8Z,11Z)) (SMP20372); De Novo Triacylglycerol Biosynthesis TG(24:0/24:1(15Z)/20:3(8Z,11Z,14Z)) (SMP37066); De Novo Triacylglycerol Biosynthesis TG(24:0/24:1(15Z)/20:4(5Z,8Z,11Z,14Z)) (SMP20377); De Novo Triacylglycerol Biosynthesis TG(24:0/24:1(15Z)/20:4(8Z,11Z,14Z,17Z)) (SMP20383); De Novo Triacylglycerol Biosynthesis TG(24:0/24:1(15Z)/20:5(5Z,8Z,11Z,14Z,17Z)) (SMP20384); De Novo Triacylglycerol Biosynthesis TG(24:0/24:1(15Z)/22:1(13Z)) (SMP20373); De Novo Triacylglycerol Biosynthesis TG(24:0/24:1(15Z)/22:2(13Z,16Z)) (SMP20378); De Novo Triacylglycerol Biosynthesis TG(24:0/24:1(15Z)/22:4(7Z,10Z,13Z,16Z)) (SMP20379); De Novo Triacylglycerol Biosynthesis TG(24:0/24:1(15Z)/22:5(4Z,7Z,10Z,13Z,16Z)) (SMP20380); De Novo Triacylglycerol Biosynthesis TG(24:0/24:1(15Z)/22:5(7Z,10Z,13Z,16Z,19Z)) (SMP20385); De Novo Triacylglycerol Biosynthesis TG(24:0/24:1(15Z)/22:6(4Z,7Z,10Z,13Z,16Z,19Z)) (SMP20386); De Novo Triacylglycerol Biosynthesis TG(24:0/24:1(15Z)/24:0) (SMP20366); De Novo Triacylglycerol Biosynthesis TG(24:0/24:1(15Z)/24:1(15Z)) (SMP20374); De Novo Triacylglycerol Biosynthesis TG(24:1(15Z)/14:0/18:2(9Z,12Z)) (SMP23778); De Novo Triacylglycerol Biosynthesis TG(24:1(15Z)/14:0/18:3(6Z,9Z,12Z)) (SMP23779); De Novo Triacylglycerol Biosynthesis TG(24:1(15Z)/14:0/18:3(9Z,12Z,15Z)) (SMP23784); De Novo Triacylglycerol Biosynthesis TG(24:1(15Z)/14:0/18:4(6Z,9Z,12Z,15Z)) (SMP23785); De Novo Triacylglycerol Biosynthesis TG(24:1(15Z)/14:0/20:2(11Z,14Z)) (SMP37067); De Novo Triacylglycerol Biosynthesis TG(24:1(15Z)/14:0/20:3(8Z,11Z,14Z)) (SMP37068); De Novo Triacylglycerol Biosynthesis TG(24:1(15Z)/14:0/20:4(5Z,8Z,11Z,14Z)) (SMP23780); De Novo Triacylglycerol Biosynthesis TG(24:1(15Z)/14:0/20:4(8Z,11Z,14Z,17Z)) (SMP23786); De Novo Triacylglycerol Biosynthesis TG(24:1(15Z)/14:0/20:5(5Z,8Z,11Z,14Z,17Z)) (SMP23787); De Novo Triacylglycerol Biosynthesis TG(24:1(15Z)/14:0/22:2(13Z,16Z)) (SMP23781); De Novo Triacylglycerol Biosynthesis TG(24:1(15Z)/14:0/22:4(7Z,10Z,13Z,16Z)) (SMP23782); De Novo Triacylglycerol Biosynthesis TG(24:1(15Z)/14:0/22:5(4Z,7Z,10Z,13Z,16Z)) (SMP23783); De Novo Triacylglycerol Biosynthesis TG(24:1(15Z)/14:0/22:5(7Z,10Z,13Z,16Z,19Z)) (SMP23788); De Novo Triacylglycerol Biosynthesis TG(24:1(15Z)/14:0/22:6(4Z,7Z,10Z,13Z,16Z,19Z)) (SMP23789); De Novo Triacylglycerol Biosynthesis TG(24:1(15Z)/14:0/24:1(15Z)) (SMP23777); De Novo Triacylglycerol Biosynthesis TG(24:1(15Z)/14:1(9Z)/18:2(9Z,12Z)) (SMP23869); De Novo Triacylglycerol Biosynthesis TG(24:1(15Z)/14:1(9Z)/18:3(6Z,9Z,12Z)) (SMP23870); De Novo Triacylglycerol Biosynthesis TG(24:1(15Z)/14:1(9Z)/18:3(9Z,12Z,15Z)) (SMP23875); De Novo Triacylglycerol Biosynthesis TG(24:1(15Z)/14:1(9Z)/18:4(6Z,9Z,12Z,15Z)) (SMP23876); De Novo Triacylglycerol Biosynthesis TG(24:1(15Z)/14:1(9Z)/20:2(11Z,14Z)) (SMP37069); De Novo Triacylglycerol Biosynthesis TG(24:1(15Z)/14:1(9Z)/20:3(8Z,11Z,14Z)) (SMP37070); De Novo Triacylglycerol Biosynthesis TG(24:1(15Z)/14:1(9Z)/20:4(5Z,8Z,11Z,14Z)) (SMP23871); De Novo Triacylglycerol Biosynthesis TG(24:1(15Z)/14:1(9Z)/20:4(8Z,11Z,14Z,17Z)) (SMP23877); De Novo Triacylglycerol Biosynthesis TG(24:1(15Z)/14:1(9Z)/20:5(5Z,8Z,11Z,14Z,17Z)) (SMP23878); De Novo Triacylglycerol Biosynthesis TG(24:1(15Z)/14:1(9Z)/22:2(13Z,16Z)) (SMP23872); De Novo Triacylglycerol Biosynthesis TG(24:1(15Z)/14:1(9Z)/22:4(7Z,10Z,13Z,16Z)) (SMP23873); De Novo Triacylglycerol Biosynthesis TG(24:1(15Z)/14:1(9Z)/22:5(4Z,7Z,10Z,13Z,16Z)) (SMP23874); De Novo Triacylglycerol Biosynthesis TG(24:1(15Z)/14:1(9Z)/22:5(7Z,10Z,13Z,16Z,19Z)) (SMP23879); De Novo Triacylglycerol Biosynthesis TG(24:1(15Z)/14:1(9Z)/22:6(4Z,7Z,10Z,13Z,16Z,19Z)) (SMP23880); De Novo Triacylglycerol Biosynthesis TG(24:1(15Z)/14:1(9Z)/24:1(15Z)) (SMP23868); De Novo Triacylglycerol Biosynthesis TG(24:1(15Z)/15:0/18:2(9Z,12Z)) (SMP23791); De Novo Triacylglycerol Biosynthesis TG(24:1(15Z)/15:0/18:3(6Z,9Z,12Z)) (SMP23792); De Novo Triacylglycerol Biosynthesis TG(24:1(15Z)/15:0/18:3(9Z,12Z,15Z)) (SMP23797); De Novo Triacylglycerol Biosynthesis TG(24:1(15Z)/15:0/18:4(6Z,9Z,12Z,15Z)) (SMP23798); De Novo Triacylglycerol Biosynthesis TG(24:1(15Z)/15:0/20:2(11Z,14Z)) (SMP37071); De Novo Triacylglycerol Biosynthesis TG(24:1(15Z)/15:0/20:3(8Z,11Z,14Z)) (SMP37072); De Novo Triacylglycerol Biosynthesis TG(24:1(15Z)/15:0/20:4(5Z,8Z,11Z,14Z)) (SMP23793); De Novo Triacylglycerol Biosynthesis TG(24:1(15Z)/15:0/20:4(8Z,11Z,14Z,17Z)) (SMP23799); De Novo Triacylglycerol Biosynthesis TG(24:1(15Z)/15:0/20:5(5Z,8Z,11Z,14Z,17Z)) (SMP23800); De Novo Triacylglycerol Biosynthesis TG(24:1(15Z)/15:0/22:2(13Z,16Z)) (SMP23794); De Novo Triacylglycerol Biosynthesis TG(24:1(15Z)/15:0/22:4(7Z,10Z,13Z,16Z)) (SMP23795); De Novo Triacylglycerol Biosynthesis TG(24:1(15Z)/15:0/22:5(4Z,7Z,10Z,13Z,16Z)) (SMP23796); De Novo Triacylglycerol Biosynthesis TG(24:1(15Z)/15:0/22:5(7Z,10Z,13Z,16Z,19Z)) (SMP23801); De Novo Triacylglycerol Biosynthesis TG(24:1(15Z)/15:0/22:6(4Z,7Z,10Z,13Z,16Z,19Z)) (SMP23802); De Novo Triacylglycerol Biosynthesis TG(24:1(15Z)/15:0/24:1(15Z)) (SMP23790); De Novo Triacylglycerol Biosynthesis TG(24:1(15Z)/16:0/18:2(9Z,12Z)) (SMP23804); De Novo Triacylglycerol Biosynthesis TG(24:1(15Z)/16:0/18:3(6Z,9Z,12Z)) (SMP23805); De Novo Triacylglycerol Biosynthesis TG(24:1(15Z)/16:0/18:3(9Z,12Z,15Z)) (SMP23810); De Novo Triacylglycerol Biosynthesis TG(24:1(15Z)/16:0/18:4(6Z,9Z,12Z,15Z)) (SMP23811); De Novo Triacylglycerol Biosynthesis TG(24:1(15Z)/16:0/20:2(11Z,14Z)) (SMP37073); De Novo Triacylglycerol Biosynthesis TG(24:1(15Z)/16:0/20:3(8Z,11Z,14Z)) (SMP37074); De Novo Triacylglycerol Biosynthesis TG(24:1(15Z)/16:0/20:4(5Z,8Z,11Z,14Z)) (SMP23806); De Novo Triacylglycerol Biosynthesis TG(24:1(15Z)/16:0/20:4(8Z,11Z,14Z,17Z)) (SMP23812); De Novo Triacylglycerol Biosynthesis TG(24:1(15Z)/16:0/20:5(5Z,8Z,11Z,14Z,17Z)) (SMP23813); De Novo Triacylglycerol Biosynthesis TG(24:1(15Z)/16:0/22:2(13Z,16Z)) (SMP23807); De Novo Triacylglycerol Biosynthesis TG(24:1(15Z)/16:0/22:4(7Z,10Z,13Z,16Z)) (SMP23808); De Novo Triacylglycerol Biosynthesis TG(24:1(15Z)/16:0/22:5(4Z,7Z,10Z,13Z,16Z)) (SMP23809); De Novo Triacylglycerol Biosynthesis TG(24:1(15Z)/16:0/22:5(7Z,10Z,13Z,16Z,19Z)) (SMP23814); De Novo Triacylglycerol Biosynthesis TG(24:1(15Z)/16:0/22:6(4Z,7Z,10Z,13Z,16Z,19Z)) (SMP23815); De Novo Triacylglycerol Biosynthesis TG(24:1(15Z)/16:0/24:1(15Z)) (SMP23803); De Novo Triacylglycerol Biosynthesis TG(24:1(15Z)/16:1(9Z)/18:2(9Z,12Z)) (SMP23882); De Novo Triacylglycerol Biosynthesis TG(24:1(15Z)/16:1(9Z)/18:3(6Z,9Z,12Z)) (SMP23883); De Novo Triacylglycerol Biosynthesis TG(24:1(15Z)/16:1(9Z)/18:3(9Z,12Z,15Z)) (SMP23888); De Novo Triacylglycerol Biosynthesis TG(24:1(15Z)/16:1(9Z)/18:4(6Z,9Z,12Z,15Z)) (SMP23889); De Novo Triacylglycerol Biosynthesis TG(24:1(15Z)/16:1(9Z)/20:2(11Z,14Z)) (SMP37075); De Novo Triacylglycerol Biosynthesis TG(24:1(15Z)/16:1(9Z)/20:3(8Z,11Z,14Z)) (SMP37076); De Novo Triacylglycerol Biosynthesis TG(24:1(15Z)/16:1(9Z)/20:4(5Z,8Z,11Z,14Z)) (SMP23884); De Novo Triacylglycerol Biosynthesis TG(24:1(15Z)/16:1(9Z)/20:4(8Z,11Z,14Z,17Z)) (SMP23890); De Novo Triacylglycerol Biosynthesis TG(24:1(15Z)/16:1(9Z)/20:5(5Z,8Z,11Z,14Z,17Z)) (SMP23891); De Novo Triacylglycerol Biosynthesis TG(24:1(15Z)/16:1(9Z)/22:2(13Z,16Z)) (SMP23885); De Novo Triacylglycerol Biosynthesis TG(24:1(15Z)/16:1(9Z)/22:4(7Z,10Z,13Z,16Z)) (SMP23886); De Novo Triacylglycerol Biosynthesis TG(24:1(15Z)/16:1(9Z)/22:5(4Z,7Z,10Z,13Z,16Z)) (SMP23887); De Novo Triacylglycerol Biosynthesis TG(24:1(15Z)/16:1(9Z)/22:5(7Z,10Z,13Z,16Z,19Z)) (SMP23892); De Novo Triacylglycerol Biosynthesis TG(24:1(15Z)/16:1(9Z)/22:6(4Z,7Z,10Z,13Z,16Z,19Z)) (SMP23893); De Novo Triacylglycerol Biosynthesis TG(24:1(15Z)/16:1(9Z)/24:1(15Z)) (SMP23881); De Novo Triacylglycerol Biosynthesis TG(24:1(15Z)/18:0/18:2(9Z,12Z)) (SMP23817); De Novo Triacylglycerol Biosynthesis TG(24:1(15Z)/18:0/18:3(6Z,9Z,12Z)) (SMP23818); De Novo Triacylglycerol Biosynthesis TG(24:1(15Z)/18:0/18:3(9Z,12Z,15Z)) (SMP23823); De Novo Triacylglycerol Biosynthesis TG(24:1(15Z)/18:0/18:4(6Z,9Z,12Z,15Z)) (SMP23824); De Novo Triacylglycerol Biosynthesis TG(24:1(15Z)/18:0/20:2(11Z,14Z)) (SMP37077); De Novo Triacylglycerol Biosynthesis TG(24:1(15Z)/18:0/20:3(8Z,11Z,14Z)) (SMP37078); De Novo Triacylglycerol Biosynthesis TG(24:1(15Z)/18:0/20:4(5Z,8Z,11Z,14Z)) (SMP23819); De Novo Triacylglycerol Biosynthesis TG(24:1(15Z)/18:0/20:4(8Z,11Z,14Z,17Z)) (SMP23825); De Novo Triacylglycerol Biosynthesis TG(24:1(15Z)/18:0/20:5(5Z,8Z,11Z,14Z,17Z)) (SMP23826); De Novo Triacylglycerol Biosynthesis TG(24:1(15Z)/18:0/22:2(13Z,16Z)) (SMP23820); De Novo Triacylglycerol Biosynthesis TG(24:1(15Z)/18:0/22:4(7Z,10Z,13Z,16Z)) (SMP23821); De Novo Triacylglycerol Biosynthesis TG(24:1(15Z)/18:0/22:5(4Z,7Z,10Z,13Z,16Z)) (SMP23822); De Novo Triacylglycerol Biosynthesis TG(24:1(15Z)/18:0/22:5(7Z,10Z,13Z,16Z,19Z)) (SMP23827); De Novo Triacylglycerol Biosynthesis TG(24:1(15Z)/18:0/22:6(4Z,7Z,10Z,13Z,16Z,19Z)) (SMP23828); De Novo Triacylglycerol Biosynthesis TG(24:1(15Z)/18:0/24:1(15Z)) (SMP23816); De Novo Triacylglycerol Biosynthesis TG(24:1(15Z)/18:1(11Z)/18:2(9Z,12Z)) (SMP23895); De Novo Triacylglycerol Biosynthesis TG(24:1(15Z)/18:1(11Z)/18:3(6Z,9Z,12Z)) (SMP23896); De Novo Triacylglycerol Biosynthesis TG(24:1(15Z)/18:1(11Z)/18:3(9Z,12Z,15Z)) (SMP23901); De Novo Triacylglycerol Biosynthesis TG(24:1(15Z)/18:1(11Z)/18:4(6Z,9Z,12Z,15Z)) (SMP23902); De Novo Triacylglycerol Biosynthesis TG(24:1(15Z)/18:1(11Z)/20:2(11Z,14Z)) (SMP37079); De Novo Triacylglycerol Biosynthesis TG(24:1(15Z)/18:1(11Z)/20:3(8Z,11Z,14Z)) (SMP37080); De Novo Triacylglycerol Biosynthesis TG(24:1(15Z)/18:1(11Z)/20:4(5Z,8Z,11Z,14Z)) (SMP23897); De Novo Triacylglycerol Biosynthesis TG(24:1(15Z)/18:1(11Z)/20:4(8Z,11Z,14Z,17Z)) (SMP23903); De Novo Triacylglycerol Biosynthesis TG(24:1(15Z)/18:1(11Z)/20:5(5Z,8Z,11Z,14Z,17Z)) (SMP23904); De Novo Triacylglycerol Biosynthesis TG(24:1(15Z)/18:1(11Z)/22:2(13Z,16Z)) (SMP23898); De Novo Triacylglycerol Biosynthesis TG(24:1(15Z)/18:1(11Z)/22:4(7Z,10Z,13Z,16Z)) (SMP23899); De Novo Triacylglycerol Biosynthesis TG(24:1(15Z)/18:1(11Z)/22:5(4Z,7Z,10Z,13Z,16Z)) (SMP23900); De Novo Triacylglycerol Biosynthesis TG(24:1(15Z)/18:1(11Z)/22:5(7Z,10Z,13Z,16Z,19Z)) (SMP23905); De Novo Triacylglycerol Biosynthesis TG(24:1(15Z)/18:1(11Z)/22:6(4Z,7Z,10Z,13Z,16Z,19Z)) (SMP23906); De Novo Triacylglycerol Biosynthesis TG(24:1(15Z)/18:1(11Z)/24:1(15Z)) (SMP23894); De Novo Triacylglycerol Biosynthesis TG(24:1(15Z)/18:1(9Z)/18:2(9Z,12Z)) (SMP23908); De Novo Triacylglycerol Biosynthesis TG(24:1(15Z)/18:1(9Z)/18:3(6Z,9Z,12Z)) (SMP23909); De Novo Triacylglycerol Biosynthesis TG(24:1(15Z)/18:1(9Z)/18:3(9Z,12Z,15Z)) (SMP23914); De Novo Triacylglycerol Biosynthesis TG(24:1(15Z)/18:1(9Z)/18:4(6Z,9Z,12Z,15Z)) (SMP23915); De Novo Triacylglycerol Biosynthesis TG(24:1(15Z)/18:1(9Z)/20:2(11Z,14Z)) (SMP37081); De Novo Triacylglycerol Biosynthesis TG(24:1(15Z)/18:1(9Z)/20:3(8Z,11Z,14Z)) (SMP37082); De Novo Triacylglycerol Biosynthesis TG(24:1(15Z)/18:1(9Z)/20:4(5Z,8Z,11Z,14Z)) (SMP23910); De Novo Triacylglycerol Biosynthesis TG(24:1(15Z)/18:1(9Z)/20:4(8Z,11Z,14Z,17Z)) (SMP23916); De Novo Triacylglycerol Biosynthesis TG(24:1(15Z)/18:1(9Z)/20:5(5Z,8Z,11Z,14Z,17Z)) (SMP23917); De Novo Triacylglycerol Biosynthesis TG(24:1(15Z)/18:1(9Z)/22:2(13Z,16Z)) (SMP23911); De Novo Triacylglycerol Biosynthesis TG(24:1(15Z)/18:1(9Z)/22:4(7Z,10Z,13Z,16Z)) (SMP23912); De Novo Triacylglycerol Biosynthesis TG(24:1(15Z)/18:1(9Z)/22:5(4Z,7Z,10Z,13Z,16Z)) (SMP23913); De Novo Triacylglycerol Biosynthesis TG(24:1(15Z)/18:1(9Z)/22:5(7Z,10Z,13Z,16Z,19Z)) (SMP23918); De Novo Triacylglycerol Biosynthesis TG(24:1(15Z)/18:1(9Z)/22:6(4Z,7Z,10Z,13Z,16Z,19Z)) (SMP23919); De Novo Triacylglycerol Biosynthesis TG(24:1(15Z)/18:1(9Z)/24:1(15Z)) (SMP23907); De Novo Triacylglycerol Biosynthesis TG(24:1(15Z)/18:2(9Z,12Z)/18:2(9Z,12Z)) (SMP23973); De Novo Triacylglycerol Biosynthesis TG(24:1(15Z)/18:2(9Z,12Z)/18:3(6Z,9Z,12Z)) (SMP23974); De Novo Triacylglycerol Biosynthesis TG(24:1(15Z)/18:2(9Z,12Z)/18:3(9Z,12Z,15Z)) (SMP23979); De Novo Triacylglycerol Biosynthesis TG(24:1(15Z)/18:2(9Z,12Z)/18:4(6Z,9Z,12Z,15Z)) (SMP23980); De Novo Triacylglycerol Biosynthesis TG(24:1(15Z)/18:2(9Z,12Z)/20:2(11Z,14Z)) (SMP37083); De Novo Triacylglycerol Biosynthesis TG(24:1(15Z)/18:2(9Z,12Z)/20:3(8Z,11Z,14Z)) (SMP37084)

Protein: Glycerol-3-phosphate acyltransferase 1, mitochondrial (gene GPAM, UniProt Q9HCL2, HMDBP00838, locus 10q25.2); also called GPAT-1 (part 141 of 163)